One subsystem of Gut microbiome atlas model msp_0910, a genome-scale metabolic model of Bifidobacterium catenulatum (metagenomic species pangenome msp_0910): 13 reactions.
The model file names no subsystems; reactions are grouped by the subsystem or pathway that their identifiers have in BiGG, VMH, KEGG or MetaCyc, so a group may be only a fragment of its pathway.

1. Hexosaminidase, EC 3.2.1.52
   H2O + Chitobiose -> 2 N-Acetyl-D-glucosamine  (cytosol)

2. ATP:N-acetyl-D-glucosamine 6-phosphotransferase, EC 2.7.1.59
   ATP + N-Acetyl-D-glucosamine -> ADP + N-Acetyl-D-glucosamine 6-phosphate  (cytosol)

3. N-Acetyl-D-glucosamine-6-phosphate amidohydrolase, EC 3.5.1.25
   H2O + N-Acetyl-D-glucosamine 6-phosphate -> Acetate + D-Glucosamine phosphate  (cytosol)

4. D-Glucosamine 1-phosphate 1,6-phosphomutase, EC 5.4.2.10, 5.4.2.2
   D-Glucosamine1-phosphate <-> D-Glucosamine phosphate  (cytosol)

5. ATP:D-glucosamine phosphotransferase, EC 2.7.1.1, 2.7.1.8
   ATP + GLUM -> ADP + D-Glucosamine phosphate  (cytosol)

6. Acetyl-CoA:D-glucosamine-1-phosphate N-acetyltransferase, EC 2.3.1.157, 2.3.1.4
   Acetyl-CoA + D-Glucosamine1-phosphate -> CoA + H+ + N-Acetyl-D-glucosamine1-phosphate  (cytosol)

7. UTP:N-acetyl-alpha-D-glucosamine-1-phosphate uridylyltransferase, EC 2.7.7.23
   UTP + N-Acetyl-D-glucosamine1-phosphate <-> PPi + UDP-N-acetylglucosamine  (cytosol)

8. UDP-N-acetyl-D-glucosamine 4-epimerase, EC 5.1.3.7
   UDP-N-acetylglucosamine <-> UDP-N-acetyl-D-galactosamine  (cytosol)

9. Phosphoenolpyruvate:UDP-N-acetyl-D-glucosamine, EC 2.5.1.7
   UDP-N-acetylglucosamine + Phosphoenolpyruvate <-> Phosphate + H+ + UDP-N-acetylglucosamine enolpyruvate  (cytosol)

10. UDP-N-acetylmuramate:NADP+ oxidoreductase, EC 1.1.1.158
   NADH + H+ + UDP-N-acetylglucosamine enolpyruvate -> NAD + UDP-MurNAc  (cytosol)

11. UDP-N-acetylmuramate:NADP+ oxidoreductase, EC 1.1.1.158
   NADPH + H+ + UDP-N-acetylglucosamine enolpyruvate -> NADP + UDP-MurNAc  (cytosol)

12. rxn07476, EC 2.7.8.-
   Undecaprenylphosphate + UDP-L-Ara4FN <-> UDP + Undecaprenyl phosphate alpha-L-Ara4FN  (cytosol)

13. N-acetylmuramate 6-phosphate hydrolase, EC 4.2.1.126
   H2O + MurNAc 6-phosphate -> D-Lactate + N-Acetyl-D-glucosamine 6-phosphate  (cytosol)

Subsystem: Amino sugar and nucleotide sugar metabolism